Pathway: Sulfur cycle - Paramagnetospirillum magneticum
KEGG pathway mag01320
Organism: Paramagnetospirillum magneticum (Prokaryotes > Bacteria > Alphaproteobacteria > Paramagnetospirillum)
Genes are placed on KEGG's reference pathway by orthology. The organism may not use every step.
Class: Pathway map

Sulfur is one of the six most common chemical elements CHNOPS that constitute living organisms. This map shows a biogeochemical cycle of sulfur compounds and how different microorganisms are responsible for chemical transformations under different environments including atmospheric, hydrospheric and lithospheric environments. Details of chemical reactions and responsible enzymes are shown in map00920 for Sulfur metabolism. Here chemical transformations are represented by KEGG modules, including sulfur reduction from elemental sulfur to hydrogen sulfide by sulfur-reducing bacteria and archaea, sulfide oxidation from hydrogen sulfide to elemental sulfur by sulfur-oxidizing phototrophs, sulfur oxidataion from thiosulfate to sulfate by sulfur-oxidizing chemotrophs, dissimilatory sulfate reduction by sulfate-reducing bacteria and archaea, and assimilatory sulfate reduction by both prokaryotes and eukaryotes excluding animals.

Assimilatory sulfate reduction, sulfate => H2S (module M00176, partly present)
1. Sulfate => Adenylyl sulfate. ATP + Sulfate <=> Diphosphate + Adenylyl sulfate (R00529, EC 2.7.7.4). Catalysed by bifunctional enzyme CysN/CysC: amb2212; sulfate adenylyltransferase subunit 2: amb2211.
2. Adenylyl sulfate => 3'-Phosphoadenylyl sulfate. ATP + Adenylyl sulfate <=> ADP + 3'-Phosphoadenylyl sulfate (R00509, EC 2.7.1.25). Catalysed by bifunctional enzyme CysN/CysC: amb2212.
3. 3'-Phosphoadenylyl sulfate => Sulfite. Thioredoxin + 3'-Phosphoadenylyl sulfate <=> Thioredoxin disulfide + Sulfite + Adenosine 3',5'-bisphosphate (R02021, EC 1.8.4.8). Catalysed by phosphoadenosine phosphosulfate reductase: amb2210.
4. Sulfite => Hydrogen sulfide. Hydrogen sulfide + 3 NADP+ + 3 H2O <=> Sulfite + 3 NADPH + 3 H+ (R00858, EC 1.8.1.2). Catalysed by sulfite reductase (NADPH) hemoprotein beta-component: amb2209.

Dissimilatory sulfate reduction, sulfate => H2S (module M00596, partly present)
1. Sulfate => Adenylyl sulfate. Reaction R00529 (amb2212, amb2211), as in step 1 of module M00176.
2. Adenylyl sulfate => Sulfite. Reaction R08553. No gene is listed for this step.
3. Sulfite => Protein-trisulfide. Protein-trisulfide + NAD+ + 3 H2O <=> Protein dithiol + Sulfite + NADH + H+ (R00861, EC 1.8.1.22). Catalysed by dissimilatory sulfite reductase alpha subunit: amb3367; dissimilatory sulfite reductase beta subunit: amb3368; dissimilatory sulfite reductase flavoprotein subunit: amb3375.
4. Protein-trisulfide => Hydrogen sulfide. Hydrogen sulfide + Protein dithiol + 2 p-Benzoquinone <=> Protein-trisulfide + 2 Hydroquinone (R13227, EC 1.8.5.10). Catalysed by [DsrC]-trisulfide reductase subunit M: amb3373; [DsrC]-trisulfide reductase subunit K: amb3374; [DsrC]-trisulfide reductase subunit J: amb3376; [DsrC]-trisulfide reductase subunit O: amb3377; [DsrC]-trisulfide reductase subunit P: amb3378.

Further reactions
- Thiosulfate => Sulfate. Thiosulfate + 5 H2O + 8 Ferricytochrome c <=> 2 Sulfate + 8 Ferrocytochrome c + 10 H+ (R10151). Catalysed by sulfur-oxidizing protein SoxY: amb0856; sulfur-oxidizing protein SoxZ: amb0855.
- Hydrogen sulfide => Sulfur. Hydrogen sulfide + 2 Ferricytochrome c <=> Sulfur + 2 Ferrocytochrome c + 2 H+ (R09499, EC 1.8.2.3). Catalysed by sulfide dehydrogenase [flavocytochrome c] flavoprotein chain: amb2173; cytochrome subunit of sulfide dehydrogenase: amb2172.
- Hydrogen sulfide => L-Cysteine. O-Acetyl-L-serine + Hydrogen sulfide <=> L-Cysteine + Acetate (R00897, EC 2.5.1.47). Catalysed by cysteine synthase: amb0199, amb1300.
- Links Tetrathionate and Thiosulfate. Tetrathionate + 2 e- <=> 2 Thiosulfate (R10150). Catalysed by tetrathionate reductase subunit A: amb3286; tetrathionate reductase subunit B: amb3289; tetrathionate reductase subunit C: amb3288.

Modules complete in this genome
- Cysteine biosynthesis, serine => cysteine (M00021)
- Sulfide oxidation, sulfide => sulfur (M00985)
